One subsystem of KBase model GCF_000022725.1, a genome-scale metabolic model of Bartonella grahamii as4aup: 16 reactions and 15 genes.
The model file names no subsystems; reactions are grouped by the subsystem or pathway that their identifiers have in BiGG, VMH, KEGG or MetaCyc, so a group may be only a fragment of its pathway.

1. ATP:L-aspartate 4-phosphotransferase, EC 2.7.2.4
   ATP + L-Aspartate <=> ADP + 4-Phospho-L-aspartate  (cytosol)
   Genes: BGR_RS02095

2. L-Aspartate-4-semialdehyde:NADP+ oxidoreductase (phosphorylating), EC 1.2.1.11
   NADPH + H+ + 4-Phospho-L-aspartate => NADP + Phosphate + L-Aspartate4-semialdehyde  (cytosol)
   Genes: BGR_RS07670

3. L-Homoserine:NAD+ oxidoreductase, EC 1.1.1.3
   NAD + L-Homoserine <=> NADH + H+ + L-Aspartate4-semialdehyde  (cytosol)
   Genes: BGR_RS05895 and BGR_RS07700

4. L-Homoserine:NADP+ oxidoreductase, EC 1.1.1.3
   NADP + L-Homoserine <=> NADPH + H+ + L-Aspartate4-semialdehyde  (cytosol)
   Genes: BGR_RS05895 and BGR_RS07700

5. glycine:oxygen oxidoreductase (deaminating), EC 1.4.3.19, 1.4.3.2, 1.4.3.3
   H2O + O2 + Glycine => NH3 + H2O2 + Glyoxalate  (cytosol)
   Genes: BGR_RS02740

6. ATP:L-homoserine O-phosphotransferase, EC 2.7.1.39
   ATP + L-Homoserine <=> ADP + H+ + O-Phospho-L-homoserine  (cytosol)
   Genes: BGR_RS02280

7. O-phospho-L-homoserine phosphate-lyase (adding water;L-threonine-forming), EC 4.2.3.1, 4.2.99.2
   H2O + O-Phospho-L-homoserine => Phosphate + L-Threonine  (cytosol)
   Genes: BGR_RS02310

8. L-threonine ammonia-lyase (2-oxobutanoate-forming), EC 4.3.1.19
   L-Threonine => NH3 + 2-Oxobutyrate  (cytosol)
   Genes: BGR_RS06460

9. 3-Phospho-D-glycerate:NAD+ 2-oxidoreductase, EC 1.1.1.95
   NAD + 3-Phosphoglycerate <=> NADH + H+ + 3-Phosphonooxypyruvate  (cytosol)
   Genes: BGR_RS06540

10. 3-Phosphoserine:2-oxoglutarate aminotransferase, EC 2.6.1.52
   2-Oxoglutarate + phosphoserine <=> L-Glutamate + 3-Phosphonooxypyruvate  (cytosol)
   Genes: BGR_RS01865

11. L-serine ammonia-lyase, EC 4.2.1.13, 4.3.1.17, 4.3.1.19
   L-Serine <=> NH3 + Pyruvate  (cytosol)
   Genes: BGR_RS03350

12. dihydrolipoylprotein:NAD+ oxidoreductase, EC 1.8.1.4
   NAD + Dihydrolipolprotein <=> NADH + H+ + Lipoylprotein  (cytosol)
   Genes: (BGR_RS07545 and BGR_RS07540) or BGR_RS07545

13. glycine:lipoylprotein oxidoreductase (decarboxylating and acceptor-aminomethylating), EC 1.4.4.2
   Glycine + H+ + Lipoylprotein => CO2 + S-Aminomethyldihydrolipoylprotein  (cytosol)
   Genes: BGR_RS07540

14. S-aminomethyldihydrolipoylprotein:(6S)-tetrahydrofolate aminomethyltransferase (ammonia-forming), EC 2.1.2.10
   Tetrahydrofolate + S-Aminomethyldihydrolipoylprotein => NH3 + 5-10-Methylenetetrahydrofolate + Dihydrolipolprotein  (cytosol)
   Genes: BGR_RS07550 and BGR_RS07545

15. 5,10-Methylenetetrahydrofolate:glycine hydroxymethyltransferase, EC 2.1.2.1
   H2O + Glycine + 5-10-Methylenetetrahydrofolate <=> L-Serine + Tetrahydrofolate  (cytosol)
   Genes: BGR_RS05505

16. L-serine hydro-lyase [adding 1-C-(indol-3-yl)glycerol 3-phosphate; L-tryptophan and glyceraldehyde-3-phosphate-forming], EC 4.2.1.20
   L-Serine + Indoleglycerol phosphate => H2O + L-Tryptophan + Glyceraldehyde3-phosphate  (cytosol)

Subsystem: Glycine, serine and threonine metabolism